# Phosphatidylcholine Biosynthesis PC(18:1(9Z)/16:1(9Z)) (SMP0130983, PW132651)

Organism: Mus musculus
Category: Metabolite Pathway / Metabolic
Propagated by homology from PW015294

## Description
Phosphatidylcholines (PC) are a class of phospholipids that incorporate a phosphocholine headgroup into a diacylglycerol backbone. They are the most abundant phospholipid in eukaryotic cell membranes and has both structural and signalling roles. In eukaryotes, there exist two phosphatidylcholine biosynthesis pathways: the Kennedy pathway and the methylation pathway. The Kennedy pathway begins with the direct phosphorylation of free choline into phosphocholine followed by conversion into CDP-choline and subsequently phosphatidylcholine. It is the major synthesis route in animals. The methylation pathway involves the 3 successive methylations of phosphatidylethanolamine to form phosphatidylcholine. The first reaction of the Kennedy pathway involves the cytosol-localized enzyme choline/ethanolamine kinase catalyzing the conversion of choline into phosphocholine. Second, choline-phosphate cytidylyltransferase, localized to the endoplasmic reticulum membrane, catalyzes the conversion of phosphocholine to CDP-choline. Last, choline/ethanolaminephosphotransferase catalyzes phosphatidylcholine biosynthesis from CDP-choline. It requires either magnesium or manganese ions as cofactors. A parallel Kennedy pathway forms phosphatidylethanolamine from ethanolamine - the only difference being a different enzyme, ethanolamine-phosphate cytidylyltransferase, catalyzing the second step. Phosphatidylethanolamine is also synthesized from phosphatidylserine in the mitochondrial membrane by phosphatidylserine decarboxylase. Phosphatidylethanolamine funnels into the methylation pathway in which phosphatidylethanolamine N-methyltransferase (PEMT) then catalyzes three sequential N-methylation steps to convert phosphatidylethanolamine to phosphatidylcholine. PEMT uses S-adenosyl-L-methionine as a methyl donor.

## Proteins
Ethanolamine-phosphate cytidylyltransferase (Pcyt2, Q922E4); Phosphatidylethanolamine N-methyltransferase (Pemt, Q61907); Phosphatidylethanolamine N-methyltransferase (Pemt, Q8R0I1); Choline-phosphate cytidylyltransferase; Choline/ethanolamine kinase; Choline/EthanolaminePhosphoTransferase

## Genes in the diagram
Chka, Cept1

## Metabolites
Adenosine diphosphate; Adenosine triphosphate; Carbon dioxide; CDP-Choline; CDP-ethanolamine; Choline; Cytidine monophosphate; Cytidine triphosphate; DG(18:1(9Z)/16:1(9Z)/0:0); Ethanolamine; Hydrogen Ion; O-Phosphoethanolamine; PC(18:1(9Z)/16:1(9Z)); PE(18:1(9Z)/16:1(9Z)); PE-NMe(18:1(9Z)/16:1(9Z)); PE-NMe2(18:1(9Z)/16:1(9Z)); Phosphorylcholine; PS(18:1(9Z)/16:1(9Z)); Pyrophosphate; S-Adenosylhomocysteine; S-Adenosylmethionine

## Reactions among these elements
1. Ethanolamine + Adenosine triphosphate => O-Phosphoethanolamine + Adenosine diphosphate + Hydrogen Ion; catalyst: Choline/ethanolamine kinase (Chka)
2. Cytidine triphosphate + O-Phosphoethanolamine => Pyrophosphate + CDP-ethanolamine; catalyst: Ethanolamine-phosphate cytidylyltransferase (Pcyt2)
3. CDP-ethanolamine + DG(18:1(9Z)/16:1(9Z)/0:0) => Cytidine monophosphate + PE(18:1(9Z)/16:1(9Z)); catalyst: Choline/ethanolaminephosphotransferase
4. S-Adenosylmethionine + PE(18:1(9Z)/16:1(9Z)) => S-Adenosylhomocysteine + PE-NMe(18:1(9Z)/16:1(9Z)); catalyst: Phosphatidylethanolamine N-methyltransferase
5. PE-NMe(18:1(9Z)/16:1(9Z)) + S-Adenosylmethionine => PE-NMe2(18:1(9Z)/16:1(9Z)) + S-Adenosylhomocysteine; catalyst: Phosphatidylethanolamine N-methyltransferase
6. S-Adenosylmethionine + PE-NMe2(18:1(9Z)/16:1(9Z)) => S-Adenosylhomocysteine + PC(18:1(9Z)/16:1(9Z)); catalyst: Phosphatidylethanolamine N-methyltransferase
7. Choline + Adenosine triphosphate => Phosphorylcholine + Adenosine diphosphate; catalyst: Choline/ethanolamine kinase (Chka)
8. Phosphorylcholine + Cytidine triphosphate + Hydrogen Ion => CDP-Choline + Pyrophosphate; catalyst: Choline-phosphate cytidylyltransferase (Pcyt1a)
9. CDP-Choline + DG(18:1(9Z)/16:1(9Z)/0:0) => Cytidine monophosphate + Hydrogen Ion + PC(18:1(9Z)/16:1(9Z)); catalyst: Choline/ethanolaminephosphotransferase
10. PS(18:1(9Z)/16:1(9Z)) + Hydrogen Ion => PE(18:1(9Z)/16:1(9Z)) + Carbon dioxide; catalyst: phosphatidylserine decarboxylase, Phosphatidylserine decarboxylase

## References
PMID 8307580, PMID 7918629, PMID 9148929, PMID 15489334, PMID 21183079, PMID 9714798, PMID 10706593, PMID 19468303